AGORA2 Mycobacterium avium subsp paratuberculosis JQ5: Drug metabolism
Organism: Mycobacterium avium subsp paratuberculosis JQ5
4 reactions and 2 genes.
Reactions are grouped by the subsystem they have in other AGORA2 strains.

reaction | equation | compartment | EC | gene rule | PMID
Chloramphenicol Microbiota nitroreduction | Chloramphenicol + H+ + NADPH <-> H2O + NADP+ + Nitrosochloramphenicol | cytoplasm | - | 1051629.3.950.peg | -
Clonazepam Microbiota nitroreduction | Clonazepam + 3 H+ + 3 NADPH <-> 7-Aminoclonazepam + 2 H2O + 3 NADP+ | cytoplasm | - | 1051629.3.950.peg | -
Cytidine Deaminase (Gemcitabine) | Gemcitabine + H2O + H+ -> 2,2-Difluorodeoxyuridine + Ammonium | cytoplasm | - | 1051629.3.2506.peg | -
Nitrazepam Microbiota nitroreduction | 3 H+ + 3 NADPH + Nitrazepam, Benzalin, Neozepam <-> 7-Amino Nitrozepam + 2 H2O + 3 NADP+ | cytoplasm | - | 1051629.3.950.peg | -